GCA_000828055.2 (dienerlab/2026_strain_course): tetrahydropteridine recycling
Organism: an organism or community that the file does not name
5 reactions and 2 genes.

1. 4a-hydroxytetrahydrobiopterin hydro-lyase (rxn03236_c0), EC 4.2.1.96
   4a-Hydroxytetrahydrobiopterin ⇌ H2O + Dihydrobiopterin  (cytosol)
   MetaNetX MNXR109090

2. 5,6,7,8-tetrahydrobiopterin:NAD+ oxidoreductase (rxn01313_c0), EC 1.5.1.34
   H+ + NADH + Dihydrobiopterin ⇌ NAD + Tetrahydrobiopterin  (cytosol)
   Genes: CP010523_2_1238 or CP010523_2_3821
   MetaNetX MNXR107172

3. 5,6,7,8-tetrahydrobiopterin:NADP+ oxidoreductase (rxn01314_c0), EC 1.5.1.34
   H+ + NADPH + Dihydrobiopterin ⇌ NADP + Tetrahydrobiopterin  (cytosol)
   Genes: CP010523_2_1238 or CP010523_2_3821
   MetaNetX MNXR107173

4. 5,6,7,8-tetrahydropteridine:NAD+ oxidoreductase (rxn05087_c0), EC 1.5.1.34
   NAD + Tetrahydropteridine ⇌ H+ + NADH + Dihydropteridine  (cytosol)
   Genes: CP010523_2_1238 or CP010523_2_3821
   KEGG R07354; MetaNetX MNXR97444

5. 5,6,7,8-tetrahydropteridine:NADP+ oxidoreductase (rxn05088_c0), EC 1.5.1.34
   NADP + Tetrahydropteridine ⇌ H+ + NADPH + Dihydropteridine  (cytosol)
   Genes: CP010523_2_1238 or CP010523_2_3821
   KEGG R07355; MetaNetX MNXR97443